SRR9222047.asm1 (Gibbons-Lab/2021_microbiome_course_data): Arginine and proline metabolism
Organism: an organism or community that the file does not name
36 reactions and 19 genes.
The model file names no subsystems; reactions are grouped by the subsystem or pathway that their identifiers have in BiGG, VMH, KEGG or MetaCyc, so a group may be only a fragment of its pathway.

1. Aminobutyraldehyde dehydrogenase (ABUTD), EC 1.2.1.-, 1.2.1.19, 1.2.1.3
   4-Aminobutanal + H2O + NAD+ -> 4-Aminobutanoate + 2 H+ + NADH  (cytosol)
   Genes: k141_35_411

2. 4-aminobutyrate transaminase (ABTA), EC 2.6.1.19
   4-Aminobutanoate + 2-Oxoglutarate -> L-Glutamate + Succinic semialdehyde  (cytosol)
   Genes: k141_35_98

3. N-acetylglutamate synthase (ACGS), EC 2.3.1.1
   Acetyl-CoA + L-Glutamate -> N-Acetyl-L-glutamate + CoA + H+  (cytosol)
   Genes: k141_35_96

4. Acetylglutamate kinase (ACGK), EC 2.7.2.8
   N-Acetyl-L-glutamate + ATP -> N-Acetyl-L-glutamyl 5-phosphate + ADP  (cytosol)
   Genes: k141_35_97

5. N-acetyl-g-glutamyl-phosphate reductase (AGPR), EC 1.2.1.38
   N-Acetyl-L-glutamate 5-semialdehyde + NADP+ + Phosphate <-> N-Acetyl-L-glutamyl 5-phosphate + H+ + NADPH  (cytosol)
   Genes: k141_35_95

6. Acetylornithine transaminase (ACOTA), EC 2.6.1.11
   N2-Acetyl-L-ornithine + 2-Oxoglutarate <-> N-Acetyl-L-glutamate 5-semialdehyde + L-Glutamate  (cytosol)
   Genes: k141_35_98

7. Glutamate 5-kinase (GLU5K), EC 2.7.2.11
   ATP + L-Glutamate -> ADP + L-Glutamate 5-phosphate  (cytosol)
   Genes: k141_39_95 or k141_39_96

8. Glutamate-5-semialdehyde dehydrogenase (G5SD), EC 1.2.1.41
   L-Glutamate 5-phosphate + H+ + NADPH -> L-Glutamate 5-semialdehyde + NADP+ + Phosphate  (cytosol)
   Genes: k141_39_96

9. L-glutamate 5-semialdehyde dehydratase (spontaneous) (G5SADs)
   L-Glutamate 5-semialdehyde -> 1-Pyrroline-5-carboxylate + H2O + H+  (cytosol)
   Genes: none (spontaneous)

10. 1-pyrroline-5-carboxylate dehydrogenase (P5CD), EC 1.2.1.88, 1.5.1.12
   1-Pyrroline-5-carboxylate + 2 H2O + NAD+ -> L-Glutamate + H+ + NADH  (cytosol)
   Genes: k141_35_411

11. Ornithine transaminase (ORNTA), EC 2.6.1.13
   2-Oxoglutarate + Ornithine <-> L-Glutamate 5-semialdehyde + L-Glutamate  (cytosol)
   Genes: k141_35_98

12. Pyrroline-5-carboxylate reductase (P5CR), EC 1.5.1.2
   1-Pyrroline-5-carboxylate + 2 H+ + NADPH -> NADP+ + L-Proline  (cytosol)
   Genes: k141_25_49

13. Proline dehydrogenase (PROD2), EC 1.5.-.-, 1.5.99.8
   FAD + L-Proline -> 1-Pyrroline-5-carboxylate + FADH2 + H+  (cytosol)
   Genes: k141_35_411

14. Pyrroline-5-carboxylate reductase(nadh) (P5CRx), EC 1.5.1.2, 1.5.99.8
   1-Pyrroline-5-carboxylate + 2 H+ + NADH -> NAD+ + L-Proline  (cytosol)
   Genes: k141_25_49

15. Glutamate 5 semialdehyde dehydrogenase (G5SD2), EC 1.2.1.41
   L-Glutamate 5-phosphate + H+ + NADH -> L-Glutamate 5-semialdehyde + NAD+ + Phosphate  (cytosol)
   Genes: k141_39_96

16. Succinate-semialdehyde dehydrogenase (NAD) (SSALx), EC 1.2.1.16, 1.2.1.24
   H2O + NAD+ + Succinic semialdehyde -> 2 H+ + NADH + Succinate  (cytosol)
   Genes: k141_25_78 or k141_35_411

17. Succinate-semialdehyde dehydrogenase (NADP) (SSALy), EC 1.2.1.16, 1.2.1.79
   H2O + NADP+ + Succinic semialdehyde -> 2 H+ + NADPH + Succinate  (cytosol)
   Genes: k141_25_78 or k141_35_411

18. Acetylornithine deacetylase (ACODA), EC 3.5.1.14, 3.5.1.16
   N2-Acetyl-L-ornithine + H2O -> Acetate + Ornithine  (cytosol)
   Genes: k141_35_178 or k141_35_96

19. Ornithine carbamoyltransferase (OCBT), EC 2.1.3.3
   Carbamoyl phosphate + Ornithine <-> L-Citrulline + H+ + Phosphate  (cytosol)
   Genes: k141_35_159 or k141_35_231

20. Argininosuccinate synthase (ARGSS), EC 6.3.4.5
   L-Aspartate + ATP + L-Citrulline -> AMP + N(omega)-(L-Arginino)succinate + H+ + Diphosphate  (cytosol)
   Genes: k141_25_8 or k141_25_9

21. Argininosuccinate lyase (ARGSL), EC 4.3.2.1
   N(omega)-(L-Arginino)succinate <-> L-Arginine + Fumarate  (cytosol)
   Genes: k141_25_8 or k141_25_9

22. L Arginine pyruvate transaminase (ARUH), EC 2.6.1.84
   L-Arginine + Pyruvate <-> 2-Oxoarginine + L-Alanine  (cytosol)
   Genes: k141_7_28

23. Ornithine carbamoyltransferase  catabolic (OCBT2i)
   L-Citrulline + H+ + Phosphate -> Carbamoyl phosphate + Ornithine  (cytosol)
   Genes: k141_35_231

24. Adenosylmethionine decarboxylase (ADMDC), EC 4.1.1.50
   S-Adenosyl-L-methionine + H+ -> S-Adenosylmethioninamine + CO2  (cytosol)

25. Spermidine synthase (SPMS), EC 2.5.1.16
   S-Adenosylmethioninamine + Putrescine -> 5-Methylthioadenosine + H+ + Spermidine  (cytosol)

26. Methylthioadenosine nucleosidase (MTAN), EC 3.2.2.16, 3.2.2.9
   5-Methylthioadenosine + H2O -> 5-Methylthio-D-ribose + Adenine  (cytosol)
   Genes: k141_35_192

27. 5-methylthioribose kinase (MTRK), EC 2.7.1.100
   5-Methylthio-D-ribose + ATP -> 5-Methylthio-5-deoxy-D-ribose 1-phosphate + ADP + H+  (cytosol)

28. 5-methylthioribose-1-phosphate isomerase (MTRI), EC 5.3.1.23
   5-Methylthio-5-deoxy-D-ribose 1-phosphate <-> 5-Methylthio-5-deoxy-D-ribulose 1-phosphate  (cytosol)

29. 5-Methylthio-5-deoxy-D-ribulose 1-phosphate dehydratase (MDRPD), EC 4.2.1.109
   5-Methylthio-5-deoxy-D-ribulose 1-phosphate -> 2,3-diketo-5-methylthio-1-phosphopentane + H2O  (cytosol)

30. Carbamoyl-phosphate synthase (glutamine-hydrolysing) (CBPS), EC 6.3.5.5
   2 ATP + L-Glutamine + H2O + Bicarbonate -> 2 ADP + Carbamoyl phosphate + L-Glutamate + 2 H+ + Phosphate  (cytosol)
   Genes: k141_35_159 or k141_35_160 or k141_35_161 or (k141_35_160 and k141_35_161)

31. L hydroxyproline reductase  NAD (HPROa), EC 1.5.1.12, 1.5.1.2
   L 1 Pyrroline 3 hydroxy 5 carboxylate + 2 H+ + NADH -> Trans 4 Hydroxy L proline + NAD+  (cytosol)
   Genes: k141_25_49

32. L hydroxyproline reductase  NADP (HPROb), EC 1.5.1.12, 1.5.1.2
   L 1 Pyrroline 3 hydroxy 5 carboxylate + 2 H+ + NADPH <-> Trans 4 Hydroxy L proline + NADP+  (cytosol)
   Genes: k141_25_49

33. L-1-pyrroline-3-hydroxy-5-carboxylate dehydrogenase (PHCD), EC 1.2.1.88, 1.5.1.12
   L 1 Pyrroline 3 hydroxy 5 carboxylate + 2 H2O + NAD+ -> L erythro 4 Hydroxyglutamate + H+ + NADH  (cytosol)
   Genes: k141_35_411

34. L erythro 4 Hydroxyglutamate2 oxoglutarate aminotransferase (EHGLAT), EC 2.6.1.23
   2-Oxoglutarate + L erythro 4 Hydroxyglutamate -> 4 Hydroxy 2 oxoglutarate + L-Glutamate  (cytosol)
   Genes: k141_14_5 or k141_7_28

35. PY5CCR
   L 1 Pyrroline 3 hydroxy 5 carboxylate + NADH + 2 H+ -> Trans 4 Hydroxy L proline + NAD+  (cytosol)
   Genes: k141_25_49

36. PY5CCR2
   L 1 Pyrroline 3 hydroxy 5 carboxylate + NADPH + 2 H+ -> Trans 4 Hydroxy L proline + NADP+  (cytosol)
   Genes: k141_25_49